Glutamate metabolism in Helicobacter pylori HP250BFii
Subsystem of AGORA2 Helicobacter pylori HP250BFii, a genome-scale metabolic model of Helicobacter pylori HP250BFii, version 2.01. It holds 5 reactions and 4 genes.
Reactions are grouped by the subsystem they have in other AGORA2 strains.

1. glutamate racemase (GLUR), EC 5.1.1.3
   D-Glutamate <=> L-glutamate  (cytoplasm)
   Genes: 1159072.3.1401.peg

2. Glutamine Synthetase (GLNS), EC 6.3.1.2
   ATP + L-glutamate + Ammonium => ADP + L-glutamine + proton + hydrogenphosphate  (cytoplasm)
   Genes: 1159072.3.210_18.peg

3. glutamate dehydrogenase (NADP) (GLUDy), EC 1.4.1.4
   L-glutamate + Water + Nicotinamide adenine dinucleotide phosphate <=> 2-Oxoglutarate + proton + Nicotinamide adenine dinucleotide phosphate - reduced + Ammonium  (cytoplasm)
   Genes: 1159072.3.1325_8.peg

4. 1-pyrroline-5-carboxylate dehydrogenase (P5CD), EC 1.5.1.12
   1-Pyrroline-5-carboxylate + 2 Water + Nicotinamide adenine dinucleotide => L-glutamate + proton + Nicotinamide adenine dinucleotide - reduced  (cytoplasm)
   Genes: HMPREF1444_RS07050

5. 1-pyrroline-5-carboxylate dehydrogenase (PUTA3), EC 1.5.1.12
   L-Glutamate 5-semialdehyde + Water + Nicotinamide adenine dinucleotide => L-glutamate + 2 proton + Nicotinamide adenine dinucleotide - reduced  (cytoplasm)
   Genes: HMPREF1444_RS07050